Pathway: Ascorbate and aldarate metabolism - Bacillus megaterium WSH-002
KEGG pathway bmh00053
Organism: Bacillus megaterium WSH-002 (Prokaryotes > Bacteria > Bacilli > Priestia)
Genes are placed on KEGG's reference pathway by orthology. The organism may not use every step.
Class: Metabolism > Carbohydrate metabolism

## Reactions
* UDP-glucose => UDP-glucuronate. UDP-glucose + H2O + 2 NAD+ <=> UDP-glucuronate + 2 NADH + 2 H+ (R00286, EC 1.1.1.22). Catalysed by UDPglucose 6-dehydrogenase: ugd (BMWSH_4111).
* Ascorbate => L-Ascorbate 6-phosphate. Protein N(pi)-phospho-L-histidine + Ascorbate <=> Protein histidine + L-Ascorbate 6-phosphate (R07671, EC 2.7.1.194). Catalysed by ascorbate PTS system EIIB component: sgaB (BMWSH_4219).
* L-Ribulose 5-phosphate <=> D-Xylulose 5-phosphate (R05850, EC 5.1.3.4). Catalysed by L-ribulose-5-phosphate 4-epimerase: araD (BMWSH_1637).
* L-Galactose => L-Galactono-1,4-lactone. L-Galactose + NAD+ <=> L-Galactono-1,4-lactone + NADH + H+ (R07675, EC 1.1.1.122). Catalysed by D-threo-aldose 1-dehydrogenase: fdh (BMWSH_1380).
* D-Glucuronolactone <=> D-Glucarate. D-Glucuronolactone + NAD+ + 2 H2O <=> D-Glucarate + NADH + H+ (R02957, EC 1.2.1.3). Catalysed by aldehyde dehydrogenase (NAD+): ywdH (BMWSH_3108), BMWSH_3664, dhaS (BMWSH_3238), BMWSH_1811.
* 2,5-Dioxopentanoate <=> 2-Oxoglutarate. 2,5-Dioxopentanoate + NADP+ + H2O <=> 2-Oxoglutarate + NADPH + H+ (R00264, EC 1.2.1.3). Catalysed by aldehyde dehydrogenase (NAD+): ywdH, BMWSH_3664, dhaS, BMWSH_1811.
